TCA cycle II (plants and fungi) in Treponema bryantii NK4A124
Subsystem of Treponema_bryantii_NK4A124_[TrebryNK4A124_FD]-draft (thh32/MiMiC2), a genome-scale metabolic model of Treponema bryantii NK4A124. It holds 12 reactions and 3 genes.

- L-Malate <=> H2O + Fumarate in the cytosol. (S)-malate hydro-lyase (fumarate-forming) (EC 4.2.1.2), encoded by scaffold00003_83525_84904. KEGG R01082; MetaNetX MNXR99705.
- Fumarate + Menaquinol 8 => Succinate + Menaquinone 8 in the cytosol. fumarate reductase (EC 1.3.5.4), encoded by scaffold00003_97860_99167.
- Fumarate [cytosol] + mql7 [extracellular space] <=> Succinate [cytosol] + Menaquinone 7 [extracellular space]. succinate dehydrogenase (menaquinol 7:0 proton) (EC 1.3.5.4), encoded by scaffold00003_97860_99167.
- Fumarate + 2-Demethylmenaquinol 8 => Succinate + 2-Demethylmenaquinone 8 in the cytosol. fumarate reductase (EC 1.3.5.4), encoded by scaffold00003_97860_99167.
- Fumarate [cytosol] + methymenaquinol 7 [extracellular space] => Succinate [cytosol] + methylmenaquinone 7 [extracellular space]. succinate dehydrogenase (methylmenaquinol 7: 0proton) (EC 1.3.5.4), encoded by scaffold00003_97860_99167.
- Citrate <=> Isocitrate in the cytosol. citrate hydroxymutase (EC 4.2.1.3, 4.2.1.4), encoded by scaffold00015_59669_57522. KEGG R01324; MetaNetX MNXR95384.
- Isocitrate <=> H2O + cis-Aconitate in the cytosol. isocitrate hydro-lyase (cis-aconitate-forming) (EC 4.2.1.3, 4.2.1.4), encoded by scaffold00015_59669_57522. KEGG R01900; MetaNetX MNXR95387.
- Citrate <=> H2O + cis-Aconitate in the cytosol. citrate hydro-lyase (cis-aconitate-forming) (EC 4.2.1.3, 4.2.1.4), encoded by scaffold00015_59669_57522. KEGG R01325; MetaNetX MNXR95386.
- D-threo-Isocitric acid <=> H2O + cis-Aconitate in the cytosol. isocitrate hydro-lyase (cis-aconitate-forming) (EC 4.2.1.3, 4.2.1.4), encoded by scaffold00015_59669_57522.
- D-erythro-Isocitric acid <=> H2O + cis-Aconitate in the cytosol. isocitrate hydro-lyase (cis-aconitate-forming) (EC 4.2.1.3, 4.2.1.4), encoded by scaffold00015_59669_57522.
- Citrate <=> D-threo-Isocitric acid in the cytosol. citrate hydroxymutase (EC 4.2.1.3, 4.2.1.4), encoded by scaffold00015_59669_57522.
- Citrate <=> D-erythro-Isocitric acid in the cytosol. citrate hydroxymutase (EC 4.2.1.3, 4.2.1.4), encoded by scaffold00015_59669_57522.

Genes: scaffold00003_83525_84904, scaffold00015_59669_57522, scaffold00003_97860_99167